SRR9222511.asm1 (Gibbons-Lab/2021_microbiome_course_data): Citric Acid Cycle
Organism: an organism or community that the file does not name
16 reactions and 17 genes.
The model file names no subsystems; reactions are grouped by the subsystem or pathway that their identifiers have in BiGG, VMH, KEGG or MetaCyc, so a group may be only a fragment of its pathway.

reaction | equation | compartment | EC | gene rule | PMID
AKGDb: Oxoglutarate dehydrogenase (dihydrolipoamide S-succinyltransferase) | Coenzyme A + S Succinyldihydrolipoamide -> Dihydrolipoamide + Succinyl-CoA | cytosol | 2.3.1.61 | k141_297_118 | -
SUCOAS: Succinyl-CoA synthetase (ADP-forming) | ATP + Coenzyme A + Succinate <-> ADP + Phosphate + Succinyl-CoA | cytosol | 6.2.1.5 | k141_2549_187 | -
FRD | Flavin adenine dinucleotide reduced + Fumarate -> Flavin adenine dinucleotide oxidized + Succinate | cytosol | 1.3.5.1 | k141_610_7 | -
FRD2: Fumarate reductase | Fumarate + Menaquinol 8 -> Menaquinone 8 + Succinate | cytosol | - | k141_355_4 or k141_610_7 | -
FRD3: Fumarate reductase | 2-Demethylmenaquinol 8 + Fumarate -> 2-Demethylmenaquinone 8 + Succinate | cytosol | 1.3.99.1 | k141_610_7 | -
FUM: Fumarase | Fumarate + H2O <-> L-Malate | cytosol | 4.2.1.2 | k141_1141_90 | -
MDH: Malate dehydrogenase | L-Malate + Nicotinamide adenine dinucleotide <-> H+ + Nicotinamide adenine dinucleotide - reduced + Oxaloacetate | cytosol | 1.1.1.299, 1.1.1.37 | k141_361_17 | -
CS: Citrate synthase | Acetyl-CoA + H2O + Oxaloacetate -> Citrate + Coenzyme A + H+ | cytosol | 2.3.3.1, 2.3.3.16, 2.3.3.3 | k141_2477_167 | -
ACONT: Aconitate hydratase | Citrate <-> Isocitrate | cytosol | 4.2.1.3 | k141_2477_165 or (k141_106_2 and k141_106_3) | -
ACONTb: Aconitase (half-reaction B, Isocitrate hydro-lyase) | Cis-Aconitate + H2O <-> Isocitrate | cytosol | 4.2.1.3 | k141_2477_165 | -
ICDHyr: Isocitrate dehydrogenase (NADP) | Isocitrate + Nicotinamide adenine dinucleotide phosphate <-> 2-Oxoglutarate + CO2 + Nicotinamide adenine dinucleotide phosphate - reduced | cytosol | 1.1.1.42 | k141_2477_166 | -
AKGDH: 2-Oxogluterate dehydrogenase | 2-Oxoglutarate + Coenzyme A + Nicotinamide adenine dinucleotide -> CO2 + Nicotinamide adenine dinucleotide - reduced + Succinyl-CoA | cytosol | 1.2.1.52, 1.2.4.2, 1.8.1.4, 2.3.1.61 | k141_2164_1 or k141_297_120 or (k141_297_118 and k141_297_120) or (k141_297_118 and k141_610_11) | -
KGD2: MNXR84838 | 2-Oxoglutarate + Coenzyme A + 2 Oxidized ferredoxin -> CO2 + 2 Reduced ferredoxin + H+ + Succinyl-CoA | cytosol | - | k141_610_132 and k141_610_133 | -
OXGDC: 2 oxoglutarate decarboxylase | 2-Oxoglutarate + H+ -> CO2 + Succinic semialdehyde | cytosol | 4.1.1.71 | k141_2670_105 | -
ACONTa: Aconitase (half-reaction A, Citrate hydro-lyase) | Citrate <-> Cis-Aconitate + H2O | cytosol | 4.2.1.3 | k141_2477_165 | -
SUCD1: Succinate dehydrogenase | Flavin adenine dinucleotide reduced + Fumarate -> Flavin adenine dinucleotide oxidized + Succinate | cytosol | 1.3.5.1 | k141_355_4 or k141_610_7 | -

Genes: k141_2477_165, k141_106_2, k141_106_3, k141_2164_1, k141_297_120, k141_297_118, k141_610_11, k141_2477_167, k141_610_7, k141_355_4, k141_1141_90, k141_2477_166, k141_610_132, k141_610_133, k141_361_17, k141_2670_105, k141_2549_187